Cardiolipin Biosynthesis CL(a-13:0/21:0/23:0/i-24:0) (SMP0338820)

Organism: Mus musculus
Category: Metabolite Pathway / Metabolic

Description:
Cardiolipin (CL) is an important component of the inner mitochondrial membrane where it constitutes about 20% of the total lipid composition. It is essential for the optimal function of numerous enzymes that are involved in mitochondrial energy metabolism (Wikipedia). Cardiolipin biosynthesis occurs mainly in the mitochondria, but there also exists an alternative synthesis route for CDP-diacylglycerol that takes place in the endoplasmic reticulum. This second route may supplement this pathway. All membrane-localized enzymes are coloured dark green in the image. First, dihydroxyacetone phosphate (or glycerone phosphate) from glycolysis is used by the cytosolic enzyme glycerol-3-phosphate dehydrogenase [NAD(+)] to synthesize sn-glycerol 3-phosphate. Second, the mitochondrial outer membrane enzyme glycerol-3-phosphate acyltransferase esterifies an acyl-group to the sn-1 position of sn-glycerol 3-phosphate to form 1-acyl-sn-glycerol 3-phosphate (lysophosphatidic acid or LPA). Third, the enzyme 1-acyl-sn-glycerol-3-phosphate acyltransferase converts LPA into phosphatidic acid (PA or 1,2-diacyl-sn-glycerol 3-phosphate) by esterifying an acyl-group to the sn-2 position of the glycerol backbone. PA is then transferred to the inner mitochondrial membrane to continue cardiolipin synthesis. Fourth, magnesium-dependent phosphatidate cytidylyltransferase catalyzes the conversion of PA into CDP-diacylglycerol. Fifth, CDP-diacylglycerol--glycerol-3-phosphate 3-phosphatidyltransferase synthesizes phosphatidylglycerophosphate (PGP). Sixth, phosphatidylglycerophosphatase and protein-tyrosine phosphatase dephosphorylates PGP to form phosphatidylglycerol (PG). Last, cardiolipin synthase catalyzes the synthesis of cardiolipin by transferring a phosphatidyl group from a second CDP-diacylglycerol to PG. It requires a divalent metal cation cofactor.

References:
PMID 3027100, PMID 3755721, PMID 3015943, PMID 1721057, PMID 16682971, PMID 16141072